One subsystem of AGORA2 Enterococcus faecium HF50215, a genome-scale metabolic model of Enterococcus faecium HF50215, version 2.01: 12 reactions and 5 genes.

reaction | equation | compartment | EC | gene rule | PMID
1-deoxy-D-xylulose 5-phosphate synthase | Glyceraldehyde 3-phosphate + H+ + Pyruvate -> CO2 + 1-deoxy-D-xylulose 5-phosphate | cytosol | 4.1.3.37 | 1157485.3.2127.peg | -
1-deoxy-D-xylulose reductoisomerase | 1-deoxy-D-xylulose 5-phosphate + H+ + NADPH -> 2-C-methyl-D-erythritol 4-phosphate + NADP+ | cytosol | 1.1.1.267 | - | -
2-C-methyl-D-erythritol 4-phosphate cytidylyltransferase | 2-C-methyl-D-erythritol 4-phosphate + CTP + H+ -> 4-(cytidine 5-diphospho)-2-C-methyl-D-erythritol + Diphosphate | cytosol | 2.7.7.60 | SSG_RS16845 | -
4-(cytidine 5-diphospho)-2-C-methyl-D-erythritol kinase | 4-(cytidine 5-diphospho)-2-C-methyl-D-erythritol + ATP -> 2-phospho-4-(cytidine 5-diphospho)-2-C-methyl-D-erythritol + ADP + H+ | cytosol | 2.7.1.148 | SSG_RS15070 | -
2-C-methyl-D-erythritol 2,4-cyclodiphosphate synthase | 2-phospho-4-(cytidine 5-diphospho)-2-C-methyl-D-erythritol -> 2-C-methyl-D-erythritol 2,4-cyclodiphosphate + CMP | cytosol | 4.6.1.12 | - | -
2C-methyl-D-erythritol 2,4 cyclodiphosphate dehydratase | 2-C-methyl-D-erythritol 2,4-cyclodiphosphate + NADH -> 1-hydroxy-2-methyl-2-(E)-butenyl 4-diphosphate + H2O + NAD+ | cytosol | 1.17.7.1 | - | -
1-hydroxy-2-methyl-2-(E)-butenyl 4-diphosphate reductase (dmpp) | 1-hydroxy-2-methyl-2-(E)-butenyl 4-diphosphate + H+ + NADH -> Dimethylallyl diphosphate + H2O + NAD+ | cytosol | 1.17.1.2 | - | -
geranylgeranyltranstransferase | 2-trans,6-trans,10-trans-geranylgeranyl diphosphate(3-) + Isopentenyl diphosphate -> all-trans-Pentaprenyl diphosphate + Diphosphate | cytosol | 2.5.1.81 | SSG_RS14655 or SSG_RS14650 | -
trans-pentaprenyltranstransferase | Isopentenyl diphosphate + all-trans-Pentaprenyl diphosphate -> all-trans-Hexaprenyl diphosphate + Diphosphate | cytosol | 2.5.1.90 | SSG_RS14655 or SSG_RS14650 | -
trans-hexaprenyltranstransferase | all-trans-Hexaprenyl diphosphate + Isopentenyl diphosphate -> all-trans-Heptaprenyl diphosphate + Diphosphate | cytosol | 2.5.1.30 | SSG_RS14655 and SSG_RS14650 | -
all-trans-Heptaprenyltransferase | all-trans-Heptaprenyl diphosphate + Isopentenyl diphosphate -> all-trans-Octaprenyl diphosphate + Diphosphate | cytosol | 2.5.1.90 | - | -
prenyl transferase | Farnesyl diphosphate + 4 Isopentenyl diphosphate -> all-trans-Heptaprenyl diphosphate + 4 Diphosphate | cytosol | 2.5.1.30 | - | -

Subsystem: Terpenoid backbone biosynthesis